# Cardiolipin Biosynthesis CL(i-12:0/i-20:0/i-24:0/i-20:0) (SMP0053967, PW054875)

Organism: Homo sapiens
Category: Disease

## Description
Cardiolipin (CL) is an important component of the inner mitochondrial membrane where it constitutes about 20% of the total lipid composition. It is essential for the optimal function of numerous enzymes that are involved in mitochondrial energy metabolism. (Wikipedia) Cardiolipin biosynthesis occurs mainly in the mitochondria, but there also exists an alternative synthesis route for CDP-diacylglycerol that takes place in the endoplasmic reticulum. This second route may supplement this pathway. All membrane-localized enzymes are coloured dark green in the image. First, dihydroxyacetone phosphate (or glycerone phosphate) from glycolysis is used by the cytosolic enzyme glycerol-3-phosphate dehydrogenase [NAD(+)] to synthesize sn-glycerol 3-phosphate. Second, the mitochondrial outer membrane enzyme glycerol-3-phosphate acyltransferase esterifies an acyl-group to the sn-1 position of sn-glycerol 3-phosphate to form 1-acyl-sn-glycerol 3-phosphate (lysophosphatidic acid or LPA). Third, the enzyme 1-acyl-sn-glycerol-3-phosphate acyltransferase converts LPA into phosphatidic acid (PA or 1,2-diacyl-sn-glycerol 3-phosphate) by esterifying an acyl-group to the sn-2 position of the glycerol backbone. PA is then transferred to the inner mitochondrial membrane to continue cardiolipin synthesis. Fourth, magnesium-dependent phosphatidate cytidylyltransferase catalyzes the conversion of PA into CDP-diacylglycerol. Fifth, CDP-diacylglycerol--glycerol-3-phosphate 3-phosphatidyltransferase synthesizes phosphatidylglycerophosphate (PGP). Sixth, phosphatidylglycerophosphatase and protein-tyrosine phosphatase dephosphorylates PGP to form phosphatidylglycerol (PG). Last, cardiolipin synthase catalyzes the synthesis of cardiolipin by transferring a phosphatidyl group from a second CDP-diacylglycerol to PG. It requires a divalent metal cation cofactor. Newly synthesized cardiolipins undergo remodeling, a process carried out by the enzyme tafazzin. A mutated tafazzin gene disrupts this post-synthetic remodeling and causes Barth syndrome (BTHS), an X-linked human disease (PMID: 16973164). BTHS patients seem to lack acyl specificity and consequently, many potential cardiolipin species can exist (PMID: 16226238).

## Steps
1. NADH + Dihydroxyacetone phosphate + Hydrogen Ion => NAD + Glycerol 3-phosphate; catalysed by Glycerol-3-phosphate dehydrogenase [NAD(+)], cytoplasmic (GPD1)
2. Isododecanoyl-CoA + Glycerol 3-phosphate => Coenzyme A + LPA(i-12:0/0:0); catalysed by Glycerol-3-phosphate acyltransferase 1, mitochondrial (GPAM)
3. LPA(i-12:0/0:0) + Isoeicosanoyl-CoA => Coenzyme A + PA(i-12:0/i-20:0); catalysed by 1-acyl-sn-glycerol-3-phosphate acyltransferase epsilon (AGPAT5)
4. Cytidine triphosphate + PA(i-12:0/i-20:0) => CDP-DG(i-12:0/i-20:0) + Pyrophosphate; catalysed by Phosphatidate cytidylyltransferase 2 (CDS2); EC 2.7.7.41
5. CDP-DG(i-12:0/i-20:0) + Glycerol 3-phosphate => Cytidine monophosphate + PGP(i-12:0/i-20:0); catalysed by CDP-diacylglycerol--glycerol-3-phosphate 3-phosphatidyltransferase, mitochondrial (PGS1); EC 2.7.8.5
6. Water + PGP(i-12:0/i-20:0) => Phosphate + PG(i-12:0/i-20:0); catalysed by Phosphatidylglycerophosphatase and protein-tyrosine phosphatase 1 (PTPMT1)
7. CDP-DG(i-24:0/i-20:0) + PG(i-12:0/i-20:0) => Cytidine monophosphate + CL(i-12:0/i-20:0/i-24:0/i-20:0); catalysed by Cardiolipin synthase (CRLS1)

## Linked pathways
Glycolysis via Dihydroxyacetone phosphate

## Proteins
Phosphatidate cytidylyltransferase 2 (CDS2, O95674); Cardiolipin synthase (CRLS1, Q9UJA2); CDP-diacylglycerol--glycerol-3-phosphate 3-phosphatidyltransferase, mitochondrial (PGS1, Q32NB8); Glycerol-3-phosphate acyltransferase 1, mitochondrial (GPAM, Q9HCL2); Glycerol-3-phosphate dehydrogenase [NAD(+)], cytoplasmic (GPD1, P21695); Phosphatidylglycerophosphatase and protein-tyrosine phosphatase 1 (PTPMT1, Q8WUK0); 1-acyl-sn-glycerol-3-phosphate acyltransferase epsilon (AGPAT5, Q9NUQ2)

## Metabolites
CDP-DG(i-12:0/i-20:0); CDP-DG(i-24:0/i-20:0); CL(i-12:0/i-20:0/i-24:0/i-20:0); Coenzyme A; Cytidine monophosphate; Cytidine triphosphate; Dihydroxyacetone phosphate; Glycerol 3-phosphate; Hydrogen Ion; Isododecanoyl-CoA; Isoeicosanoyl-CoA; LPA(i-12:0/0:0); NAD; NADH; PA(i-12:0/i-20:0); PG(i-12:0/i-20:0); PGP(i-12:0/i-20:0); Phosphate; Pyrophosphate; Water

## References
PMID 16678169, PMID 21173190, PMID 22409430, PMID 18238778, PMID 16460752, PMID 24549054, PMID 7772607, PMID 14702039, PMID 17974005